One subsystem of SRR9206245.asm1 (Gibbons-Lab/2021_microbiome_course_data), a genome-scale metabolic model of an organism or community that the file does not name: 7 reactions and 9 genes.
The model file names no subsystems; reactions are grouped by the subsystem or pathway that their identifiers have in BiGG, VMH, KEGG or MetaCyc, so a group may be only a fragment of its pathway.

1. Aldehyde dehydrogenase  formaldehyde  NAD, EC 1.2.1.46
   Formaldehyde + H2O + NAD+ => Formate + 2 H+ + NADH  (cytosol)
   Genes: k141_22_89 or k141_98_213 or (k141_22_89 and k141_22_90)

2. CYTBD2
   2 H+ [cytosol] + Menaquinol 8 [cytosol] + 0.5 O2 [cytosol] => H2O [cytosol] + 2 H+ [extracellular space] + Menaquinone 8 [cytosol]
   Genes: k141_88_335

3. MYCTR
   2 Mycothiol (reduced) + NADP+ <=> H+ + Mycothiol (oxidized - dimer) + NADPH  (cytosol)
   Genes: k141_15_57

4. MYCTR2
   Oxidized glutathione + 2 Mycothiol (reduced) => 2 Reduced glutathione + Mycothiol (oxidized - dimer)  (cytosol)
   Genes: k141_15_57

5. Nitronate Monooxygenase
   Ethanolamine + Reduced FMN + O2 => Acetaldehyde + FMN C17H19N4O9P + Nitrite + 6 H+  (cytosol)
   Genes: k141_3_19 or k141_86_35

6. CMCBTFL
   Carboxymycobactin T (R=8 carbon, final carbon is carboxyl group) [cytosol] + Iron (Fe3+) [extracellular space] => Iron(III) chelated carboxymycobactin T (R=8 carbon, final carbon is carboxyl group) [cytosol]
   Genes: k141_78_60 and k141_78_61

7. CMCBTFU
   Iron(III) chelated carboxymycobactin T (R=8 carbon, final carbon is carboxyl group) => Carboxymycobactin T (R=8 carbon, final carbon is carboxyl group) + Iron (Fe3+) + H+  (cytosol)
   Genes: k141_78_60 and k141_78_61

Subsystem: Redox Metabolism